AGORA2 Escherichia coli DEC6D: Sphingolipid metabolism
Organism: Escherichia coli DEC6D
9 reactions and 6 genes.

reaction | equation | compartment | EC | gene rule | PMID
AGAGGCERH: N-Acetyl-D-galactosaminyl-(N-acetylneuraminyl)-D-galactosyl-D-glucosylceramide Hydrolase | N-Acetyl-D-galactosaminyl-1,4-beta-N-acetylneuraminyl-2,3-alpha-D- galactosyl-1,4-beta-D-glucosylceramide + Water <=> N-acetylneuraminate + GA2 | cytosol | - | WP_000871504.1 | -
DGALGCH: (N-Acetylneuraminyl)-D-galactosyl-D-glucosylceramide hydrolase | beta-D-Galactosyl-1,4-beta-D-glucosylceramide + N-acetylneuraminate <=> alpha-N-acetylneuraminosyl-(2->3)-beta-D-galactosyl-(1->4)-beta-D-glucosylceramide(1-) + Water | cytosol | - | WP_000871504.1 | -
BGBGCGH: beta-D-Galactosyl-1,4-beta-D-glucosylceramide galactohydrolase | beta-D-Galactosyl-1,4-beta-D-glucosylceramide + Water <=> D-Galactose + D-glucosyl-N-acylsphingosine | cytosol | - | BC03_RS19835 or WP_000177906.1 | -
BGSLGCGH: beta-D-Galactosyl-1,4-beta-D-glucosylceramide galactohydrolase | beta-D-Galactosyl-1,4-beta-D-glucosylceramide + Water <=> beta D-Galactose + D-glucosyl-N-acylsphingosine | cytosol | - | WP_000177906.1 or BC03_RS19835 | -
NEU21: Sialidase, Cytosol (Neu2) | N-acetylneuraminosyl-D-galactosyl-N-acetyl-D-galactosaminyl-(N-acetylneuraminosyl)-D-galactosyl-D-glucosylceramide dianion + Water => N-acetylneuraminate + ganglioside GM1 | cytosol | - | WP_000871504.1 | -
SERPT: Serine C-Palmitoyltransferase | proton + Palmitoyl-CoA (n-C16:0CoA) + L-serine => (2S)-1-hydroxy-3-oxooctadecan-2-aminium + Carbon dioxide + Coenzyme A | cytosol | 2.3.1.50 | WP_000184811.1 | -
SMS: Sphingomyelin Synthase (Homo Sapiens) | N-acylsphingosine + Phosphatidylcholine => diglyceride + sphingomyelin betaine | cytosol | - | WP_000461657.1 | -
r0788: S-Adenosyl-L-Methionine:Methylethanolamine Phosphate N-Methyltransferase | N-methylethanolaminium phosphate(1-) + S-Adenosyl-L-methionine <=> Phosphodimethylethanolamine + S-Adenosyl-L-homocysteine + 2 proton | cytosol | 2.1.1.103 | WP_000138996.1 | -
r0789: S-Adenosyl-L-Methionine:Phosphodimethylethanolamine N-Methyltransferase | Phosphodimethylethanolamine + S-Adenosyl-L-methionine <=> S-Adenosyl-L-homocysteine + choline phosphate(1-) | cytosol | 2.1.1.103 | WP_000138996.1 | -